One subsystem of AGORA2 Ureaplasma urealyticum serovar 2 str ATCC 27814, a genome-scale metabolic model of Ureaplasma urealyticum serovar 2 str ATCC 27814, version 2.01: 3 reactions and 4 genes.

reaction | equation | compartment | EC | gene rule | PMID
Propanoyl-CoA:acetyl-CoA C-acyltransferase | choloyl-CoA(4-) + Propanoyl-CoA <=> 3alpha,7alpha,12alpha-trihydroxy-24-oxo-5beta-cholestan-26-oyl-CoA(4-) + CoA | cytosol | - | WP_004025697.1 | -
Phosphate acetyltransferase | phosphate + Propanoyl-CoA => CoA + Propanoyl phosphate | cytosol | 2.3.1.8 | UUR2_RS00400 | -
Propionate kinase | ADP + Propanoyl phosphate <=> ATP + Propionate | cytosol | 2.7.2.1 | UUR2_RS02620 or WP_038111056.1 | -

Subsystem: Propanoate metabolism